One subsystem of GCF_022693575.1 (pascalaldo/bigg_models_data), a genome-scale metabolic model of an organism or community that the file does not name: 14 reactions and 37 genes.
The model file names no subsystems; reactions are grouped by the subsystem or pathway that their identifiers have in BiGG, VMH, KEGG or MetaCyc, so a group may be only a fragment of its pathway.

1. Glucose 6-phosphate dehydrogenase, EC 1.1.1.363, 1.1.1.49
   D-Glucose 6-phosphate + NADP+ ⇌ 6-phospho-D-glucono-1,5-lactone + H+ + NADPH  (cytosol)
   Genes: CLOINNGCF_022693575_15125
   Rhea 15841, 15842; KEGG R00835; MetaNetX MNXR99907

2. 6-phosphogluconolactonase, EC 3.1.1.31
   6-phospho-D-glucono-1,5-lactone + H2O → 6-Phospho-D-gluconate + H+  (cytosol)
   Genes: CLOINNGCF_022693575_06355 or CLOINNGCF_022693575_15135
   Rhea 12556, 12557; KEGG R02035; MetaNetX MNXR102539

3. 6-phosphogluconate dehydratase, EC 4.2.1.12
   6-Phospho-D-gluconate → 2-Dehydro-3-deoxy-D-gluconate 6-phosphate + H2O  (cytosol)
   Genes: CLOINNGCF_022693575_08620
   Rhea 17277, 17278; KEGG R02036; MetaNetX MNXR97898

4. 2-dehydro-3-deoxy-phosphogluconate aldolase, EC 4.1.2.14, 4.1.2.55
   2-Dehydro-3-deoxy-D-gluconate 6-phosphate → Glyceraldehyde 3-phosphate + Pyruvate  (cytosol)
   Genes: CLOINNGCF_022693575_07315 or CLOINNGCF_022693575_07405 or CLOINNGCF_022693575_08890 or CLOINNGCF_022693575_12005 or CLOINNGCF_022693575_15685
   Rhea 17089, 17090; KEGG R05605; MetaNetX MNXR97897

5. Transaldolase, EC 2.2.1.2
   Glyceraldehyde 3-phosphate + Sedoheptulose 7-phosphate ⇌ D-Erythrose 4-phosphate + D-Fructose 6-phosphate  (cytosol)
   Genes: CLOINNGCF_022693575_03400 or CLOINNGCF_022693575_06820 or CLOINNGCF_022693575_16145
   Rhea 17053, 17054; KEGG R01827; MetaNetX MNXR104715

6. Sedoheptulose 1,7-bisphosphate D-glyceraldehyde-3-phosphate-lyase, EC 4.1.2.13
   Sedoheptulose 1,7-bisphosphate ⇌ Dihydroxyacetone phosphate + D-Erythrose 4-phosphate  (cytosol)
   Genes: CLOINNGCF_022693575_01555 or CLOINNGCF_022693575_02840 or CLOINNGCF_022693575_02895 or CLOINNGCF_022693575_07365 or CLOINNGCF_022693575_09885 or CLOINNGCF_022693575_10285
   Rhea 30167, 30168; KEGG R01829; MetaNetX MNXR99461

7. Transketolase, EC 2.2.1.1
   D-Erythrose 4-phosphate + D-Xylulose 5-phosphate ⇌ D-Fructose 6-phosphate + Glyceraldehyde 3-phosphate  (cytosol)
   Genes: CLOINNGCF_022693575_01800 or CLOINNGCF_022693575_01805 or CLOINNGCF_022693575_06460 or CLOINNGCF_022693575_06465 or (CLOINNGCF_022693575_06460 and CLOINNGCF_022693575_06465)
   Rhea 27626, 27627; KEGG R01830; MetaNetX MNXR104869

8. Transketolase, EC 2.2.1.1
   Alpha-D-Ribose 5-phosphate + D-Xylulose 5-phosphate ⇌ Glyceraldehyde 3-phosphate + Sedoheptulose 7-phosphate  (cytosol)
   Genes: CLOINNGCF_022693575_01800 or CLOINNGCF_022693575_01805 or CLOINNGCF_022693575_06460 or CLOINNGCF_022693575_06465 or (CLOINNGCF_022693575_06460 and CLOINNGCF_022693575_06465)
   MetaNetX MNXR104868

9. Phosphofructokinase (s7p), EC 2.7.1.11
   ATP + Sedoheptulose 7-phosphate → ADP + H+ + Sedoheptulose 1,7-bisphosphate  (cytosol)
   Genes: CLOINNGCF_022693575_04495 or CLOINNGCF_022693575_11840
   Rhea 31443, 31444; KEGG R01843; MetaNetX MNXR102510

10. Phosphogluconate dehydrogenase, EC 1.1.1.351, 1.1.1.44
   6-Phospho-D-gluconate + NADP+ → CO2 + NADPH + D-Ribulose 5-phosphate  (cytosol)
   Genes: CLOINNGCF_022693575_11970 or CLOINNGCF_022693575_15130
   Rhea 10116, 10117; KEGG R01528; MetaNetX MNXR100389

11. Ribulose 5-phosphate 3-epimerase, EC 5.1.3.1
   D-Ribulose 5-phosphate ⇌ D-Xylulose 5-phosphate  (cytosol)
   Genes: CLOINNGCF_022693575_05330 or CLOINNGCF_022693575_07460 or CLOINNGCF_022693575_09830 or CLOINNGCF_022693575_10060 or CLOINNGCF_022693575_11570
   Rhea 13677, 13678; KEGG R01529; MetaNetX MNXR104083

12. Ribose-5-phosphate isomerase, EC 5.3.1.6
   Alpha-D-Ribose 5-phosphate ⇌ D-Ribulose 5-phosphate  (cytosol)
   Genes: CLOINNGCF_022693575_00095 or CLOINNGCF_022693575_02150 or CLOINNGCF_022693575_15120 or CLOINNGCF_022693575_17225 or CLOINNGCF_022693575_19025
   MetaNetX MNXR104084

13. Glucose 6 phosphate isomerase, EC 5.1.3.15, 5.3.1.9
   D-Glucose 6-phosphate ⇌ Beta D glucose 6 phosphate  (cytosol)
   Genes: CLOINNGCF_022693575_05150
   MetaNetX MNXR99909

14. Beta-D-Glucose-6-phosphate NADP+ 1-oxoreductase, EC 1.1.1.363, 1.1.1.49
   Beta D glucose 6 phosphate + NADP+ → 6-phospho-D-glucono-1,5-lactone + H+ + NADPH  (cytosol)
   Genes: CLOINNGCF_022693575_15125
   KEGG R02736; MetaNetX MNXR99903

Subsystem: Pentose phosphate pathway